One subsystem of Path2Models BMID000000141458, a genome-scale metabolic model of Campylobacter jejuni subsp. doylei (strain ATCC BAA-1458 / RM4099 / 269.97): 3 reactions and 3 genes.
The model assigns no subsystems; reactions are grouped by the KEGG pathway of their KEGG reaction, so a group may be only a fragment of its pathway. Arrows are two-way because the pipeline did not curate directions.

1. 4-hydroxy-2-oxopentanoate pyruvate-lyase (acetaldehyde-forming), EC 4.1.3.39
   pyruvate + acetaldehyde <-> 4-hydroxy-2-oxopentanoate  (intracellular)
   Genes: JJD26997_0727

2. R05298, EC 4.1.3.-, 4.1.3.39
   pyruvate + propanal <-> 4-hydroxy-2-oxohexanoate  (intracellular)
   Genes: JJD26997_0727

3. 2-Hydroxy-5-methyl-cis,cis-muconate 2-Oxo-5-methyl-cis-muconate isomerase, EC 5.3.2.-
   2-Hydroxy-5-methyl-cis,cis-muconate <-> 5-methyl-2-oxo-3-hexene-1,6-dioate  (intracellular)
   Genes: JJD26997_0469 or JJD26997_1700

Subsystem: Xylene degradation